Cell wall biosynthesis in Staphylococcus aureus M1078
Subsystem of AGORA2 Staphylococcus aureus M1078, a genome-scale metabolic model of Staphylococcus aureus M1078, version 2.01. It holds 74 reactions and 32 genes.

1. CDP-glycerol polyglycerophosphate glycerophosphotransferase (CDPGLYCGPT)
   N-Acetyl-beta-D-mannosaminyl-1,4-N-acetyl-D- glucosaminyldiphosphoundecaprenol + 45 CDPglycerol ⇌ 45 CMP + 45 H+ + Prenol-45n teichoic acid  (cytosol)
   Genes: I892_RS04640 and unknown gene

2. D-alanine-polyphosphoribitol ligase (ALAPGPL)
   45 D-alanine + 45 ATP + Prenol-45n teichoic acid → 45 AMP + 45 H2O + 45 Diphosphate + Prenol-45n teichoic acid-alanine substituted  (cytosol)
   Genes: I892_RS05620 and I892_RS05615 and I892_RS05630 and I892_RS05625

3. Teichoic acid D-alanine substituted export (TECAAE)
   Peptidoglycan polymer (n-1 subunits) + Prenol-45n teichoic acid-alanine substituted ⇌ glycerol teichoic acid (n=45), linked, D-ala substituted + Undecaprenyl phosphate  (cytosol)
   Genes: (I892_RS10495 or I892_RS04630) and (I892_RS10490 or I892_RS04635)

4. UDP-N-acetylglucosamine:undecaprenylphosphate N-acetylglucosamine -1-phosphate transferase (ACGAMT), EC 2.7.8.33
   UDP-N-acetyl-alpha-D-glucosamine(2-) + Undecaprenyl phosphate → UMP + Undecaprenyl diphospho N-acetyl-glucosamine  (cytosol)
   Genes: I892_RS05175

5. Minor teichoic acid synthesis (n=30) (TECA4S)
   H2O + 30 UDP-N-acetyl-D-galactosamine(2-) + 30 UDPglucose ⇌ minor teichoic acid (acetylgalactosamine glucose phosphate, n=30) + 30 UDP + 30 UMP  (cytosol)

6. teichuronic acid n=45 unlinked GalNAc-GlcA repeated (TEICH45)
   45 UDP-N-acetyl-D-galactosamine(2-) + 45 UDP-D-glucuronate ⇌ 45 H+ + teichuronic acid (GlcA + GalNac, 45 repeating unit) + 45 UDP + 45 UMP  (cytosol)
   Genes: unknown genes and I892_RS15445 and unknown genes

7. phospho-N-acetylmuramoyl-pentapeptide-transferase (gamma-glutamate) (PAPPT2), EC 2.7.8.13
   UDP-N-acetylmuramoyl-L-alanyl-gamma-D-glutamyl-L-lysyl-D-alanyl-D-alanine + Undecaprenyl phosphate → Undecaprenyl-diphospho-N-acetylmuramoyl-L-alanyl-gamma-D-glutamyl-L-lysyl-D-alanyl-D-alanine + UMP  (cytosol)
   Genes: I892_RS06965

8. UDP-N-acetylglucosamine-N-acetylmuramyl-(pentapeptide)pyrophosphoryl-undecaprenol N-acetylglucosamine transferase (UAGPT2), EC 2.4.1.227
   Undecaprenyl-diphospho-N-acetylmuramoyl-L-alanyl-gamma-D-glutamyl-L-lysyl-D-alanyl-D-alanine + UDP-N-acetyl-alpha-D-glucosamine(2-) → H+ + Undecaprenyl-diphospho-N-acetylmuramoyl-(N-acetylglucosamine)-L-alanyl-gamma-D-glutamyl-L-lysyl-D-alanyl-D-alanine + UDP  (cytosol)
   Genes: I892_RS08135

9. glutamine synthetase (uaaGgla) (GLNSP2), EC 6.3.1.2
   ATP + Ammonium + Undecaprenyl-diphospho-N-acetylmuramoyl-(N-acetylglucosamine)-L-alanyl-gamma-D-glutamyl-L-lysyl-D-alanyl-D-alanine → ADP + H+ + phosphate + Undecaprenyl-diphospho-N-acetylmuramoyl-(N-acetylglucosamine)-L-alanyl-D-isoglutaminyl-L-lysyl-D-alanyl-D-alanine  (cytosol)
   Genes: I892_RS07595

10. phospho-N-acetylmuramoyl-pentapeptide-transferase (meso-2,6-diaminopimelate) (PAPPT3), EC 2.7.8.13
   Undecaprenyl phosphate + UDP-N-acetylmuramoyl-L-alanyl-D-glutamyl-meso-2,6-diaminopimeloyl-D-alanyl-D-alanine → Undecaprenyl-diphospho-N-acetylmuramoyl-L-alanyl-D-glutamyl-meso-2,6-diaminopimeloyl-D-alanyl-D-alanine + UMP  (cytosol)
   Genes: I892_RS06965

11. UDP-N-acetylglucosamine-N-acetylmuramyl-(pentapeptide)pyrophosphoryl-undecaprenol N-acetylglucosamine transferase (UAGPT3), EC 2.4.1.227
   UDP-N-acetyl-alpha-D-glucosamine(2-) + Undecaprenyl-diphospho-N-acetylmuramoyl-L-alanyl-D-glutamyl-meso-2,6-diaminopimeloyl-D-alanyl-D-alanine → H+ + Undecaprenyl-diphospho-N-acetylmuramoyl-(N-acetylglucosamine)-L-ala-D-glu-meso-2,6-diaminopimeloyl-D-ala-D-ala + UDP  (cytosol)
   Genes: I892_RS08135

12. glutamine synthetase (uaagmda) (GLNSP3), EC 6.3.1.2
   ATP + Ammonium + Undecaprenyl-diphospho-N-acetylmuramoyl-(N-acetylglucosamine)-L-ala-D-glu-meso-2,6-diaminopimeloyl-D-ala-D-ala → ADP + H+ + phosphate + Undecaprenyl-diphospho-N-acetylmuramoyl-(N-acetylglucosamine)-L-alanyl-D-glutaminyl-meso-2,6-diaminopimeloyl-D-alanyl-D-alanine  (cytosol)
   Genes: I892_RS07595

13. Peptidoglycan subunit synthesis (PEPGLY)
   Peptidoglycan polymer (n-1 subunits) + H+ + Undecaprenyl-diphospho-N-acetylmuramoyl-(N-acetylglucosamine)-L-ala-D-glu-meso-2,6-diaminopimeloyl-D-ala-D-ala → Peptidoglycan polymer (n subunits) + CO2 + Undecaprenyl diphosphate  (cytosol)
   Genes: I892_RS08280 or I892_RS09635

14. undecaprenyl-diphosphatase (UDCPDP), EC 3.6.1.27
   H2O + Undecaprenyl diphosphate → H+ + phosphate + Undecaprenyl phosphate  (cytosol)
   Genes: I892_RS04860

15. Teichoic acid glucose substituted export (TECAGE)
   Peptidoglycan polymer (n-1 subunits) + Prenol-45n teichoic acid-glucose substituted ⇌ glycerol teichoic acid (n=45), linked, glucose substituted + Undecaprenyl phosphate  (cytosol)
   Genes: (I892_RS04630 or I892_RS10495) and (I892_RS04635 or I892_RS10490)

16. Teichoic acid unsubstituted export (TECAUE)
   Peptidoglycan polymer (n-1 subunits) + Prenol-45n teichoic acid ⇌ glycerol teichoic acid (n=45), linked, unsubstituted + Undecaprenyl phosphate  (cytosol)
   Genes: (I892_RS04635 or I892_RS10490) and (I892_RS10495 or I892_RS04630)

17. Polyglycerol-phosphate alpha-glucosyltransferase (PGPGT)
   Prenol-45n teichoic acid + 45 UDPglucose ⇌ 45 H+ + Prenol-45n teichoic acid-glucose substituted + 45 UDP  (cytosol)
   Genes: I892_RS17555 or I892_RS04275 or I892_RS04280

18. glucosamine-1-phosphate N-acetyltransferase (G1PACT), EC 2.3.1.157
   Acetyl-CoA + D-Glucosamine 1-phosphate → N-Acetyl-D-glucosamine 1-phosphate + CoA + H+  (cytosol)
   Genes: 1303783.3.2618_5_4.peg

19. glutamine synthetase (uaaAgld) (GLNSP1), EC 6.3.1.2
   ATP + Ammonium + Undecaprenyl-diphospho-N-acetylmuramoyl-(N-acetylglucosamine)-L-alanyl-D-glutamyl-L-lysyl-D-alanyl-D-alanine → ADP + H+ + phosphate + Undecaprenyl-diphospho-N-acetylmuramoyl-(N-acetylglucosamine)-L-alanyl-D-glutaminyl-L-lysyl-D-alanyl-D-alanine  (cytosol)
   Genes: I892_RS07595

20. Hexadecanoyl(palmitoyl)-glycerol-3-phosphate O-acyltransferase (HDG3PACT)
   Glycerol 3-phosphate + fa6coa,Iso-C16:0 CoA Isohexadecanoyl-CoA ⇌ 1-hexadecanoyl-sn-glycerol 3-phosphate + CoA  (cytosol)
   Genes: I892_RS07820 and I892_RS07195

21. isoheptadecanoyl-UDP-glucosyltransferase (monoglucosyl) (IHDUDPMG)
   1,2-Diisoheptadecanoyl-sn-glycerol + UDPglucose ⇌ H+ + Monoglucosyl-1,2 diisoheptadecanoylglycerol + UDP  (cytosol)
   Genes: I892_RS06025

22. isoheptadecanoyl-UDP-glucosyltransferase (diglucosyl) (IHDUDPG)
   Monoglucosyl-1,2 diisoheptadecanoylglycerol + UDPglucose ⇌ Diglucosyl-1,2 diisoheptadecanoylglycerol + H+ + UDP  (cytosol)
   Genes: I892_RS06025

23. isoheptadecanoyl-lipoteichoic acid synthesis (n=24), linked, unsubstituted (TECA1SI17), EC 2.7.8.12
   24 CDPglycerol + Diglucosyl-1,2 diisoheptadecanoylglycerol ⇌ 24 CMP + 24 H+ + Isoheptadecanoyllipoteichoic acid (n=24), linked, unsubstituted  (cytosol)

24. Isoheptadecanoyl-lipoteichoic acid synthesis n=24 linked glucose substituted (TECA2SI17)
   Isoheptadecanoyllipoteichoic acid (n=24), linked, unsubstituted + 24 UDPglucose ⇌ 24 H+ + Isoheptadecanoyllipoteichoic acid (n=24), linked, glucose substituted + 24 UDP  (cytosol)
   Genes: I892_RS17555 or I892_RS04275 or I892_RS04280

25. Isoheptadecanoyl-lipoteichoic acid synthesis n=24 unlinked D-alanine substituted (TECA3SI17)
   24 D-alanine + 24 ATP + Isoheptadecanoyllipoteichoic acid (n=24), linked, unsubstituted → 24 AMP + 24 H2O + Isoheptadecanoyllipoteichoic acid (n=24), linked, D-alanine substituted + 24 Diphosphate  (cytosol)
   Genes: I892_RS05630

26. isoheptadecanoyl-lipoteichoic acid synthesis (n=24), linked, N-acetylglucosamine substituted (TECA5SI17), EC 2.7.8.-
   Isoheptadecanoyllipoteichoic acid (n=24), linked, unsubstituted + 24 UDP-N-acetyl-alpha-D-glucosamine(2-) ⇌ 24 H+ + Isoheptadecanoyllipoteichoic acid (n=24), linked, N-acetyl-D-glucosamine + 24 UDP  (cytosol)
   Genes: I892_RS05175

27. isopentadecanoyl-UDP-glucosyltransferase (monoglucosyl) (IPDUDPMG)
   1,2-Diisopentadecanoyl-sn-glycerol + UDPglucose ⇌ H+ + Monoglucosyl-1,2 diisopentadecanoylglycerol + UDP  (cytosol)
   Genes: I892_RS06025

28. isopentadecanoyl-UDP-glucosyltransferase (diglucosyl) (IPDUDPG)
   Monoglucosyl-1,2 diisopentadecanoylglycerol + UDPglucose ⇌ Diglucosyl-1,2 diisopentadecanoylglycerol + H+ + UDP  (cytosol)
   Genes: I892_RS06025

29. isotetradecanoyl-UDP-glucosyltransferase (monoglucosyl) (ITDUDPMG)
   1,2-Diisotetradecanoyl-sn-glycerol + UDPglucose ⇌ H+ + Monoglucosyl-1,2 diisotetradecanoylglycerol + UDP  (cytosol)
   Genes: I892_RS06025

30. isotetradecanoyl-UDP-glucosyltransferase (diglucosyl) (ITDUDPG)
   Monoglucosyl-1,2 diisotetradecanoylglycerol + UDPglucose ⇌ Diglucosyl-1,2 diisotetradecanoylglycerol + H+ + UDP  (cytosol)
   Genes: I892_RS06025

31. isohexadecanoyl-UDP-glucosyltransferase (monoglucosyl) (IXDUDPMG)
   1,2-Diisohexadecanoyl-sn-glycerol + UDPglucose ⇌ H+ + Monoglucosyl-1,2 diisohexadecanoylglycerol + UDP  (cytosol)
   Genes: I892_RS06025

32. isohexadecanoyl-UDP-glucosyltransferase (diglucosyl) (IXDUDPG)
   Monoglucosyl-1,2 diisohexadecanoylglycerol + UDPglucose ⇌ Diglucosyl-1,2 diisohexadecanoylglycerol + H+ + UDP  (cytosol)
   Genes: I892_RS06025

33. Myristoyl-UDP-glucosyltransferase monoglucosyl (MUDPMGT)
   1,2-Diacyl-sn-glycerol (ditetradecanoyl, n-C14:0) + UDPglucose ⇌ H+ + Monoglucosyl-1,2 dimyristoylglycerol + UDP  (cytosol)
   Genes: I892_RS06025

34. Myristoyl-UDP-glucosyltransferase diglucosyl (MUDPDGT)
   Monoglucosyl-1,2 dimyristoylglycerol + UDPglucose ⇌ Diglucosyl-1,2 dimyristoylglycerol + H+ + UDP  (cytosol)
   Genes: I892_RS06025

35. phosphoglucosamine mutase (PGAMT), EC 5.4.2.10
   D-Glucosamine 1-phosphate ⇌ D-Glucosamine 6-phosphate  (cytosol)
   Genes: 1303783.3.1602_3.peg or 1303783.3.1931_3.peg

36. Palmitoyl-UDP-glucosyltransferase monoglucosyl (PUDPMGT)
   1,2-Diacyl-sn-glycerol (dihexadecanoyl, n-C16:0) + UDPglucose ⇌ H+ + Monoglucosyl-1,2 dipalmitoylglycerol + UDP  (cytosol)
   Genes: I892_RS06025

37. Palmitoyl-UDP-glucosyltransferase diglucosyl (PUDPDGT)
   Monoglucosyl-1,2 dipalmitoylglycerol + UDPglucose ⇌ Diglucosyl-1,2 dipalmitoylglycerol + H+ + UDP  (cytosol)
   Genes: I892_RS06025

38. Stearoyl-glycerol-3-phosphate O-acyltransferase (SGAT)
   Glycerol 3-phosphate + Stearoyl-CoA (n-C18:0CoA) → 1-octadecanoyl-sn-glycerol 3-phosphate + CoA  (cytosol)
   Genes: I892_RS07195 and I892_RS07820

39. Stearoyl-UDP-glucosyltransferase monoglucosyl (SUDPMGT)
   1,2-Diacyl-sn-glycerol (dioctadecanoyl, n-C18:0) + UDPglucose → H+ + Monoglucosyl-1,2 distearoylglycerol + UDP  (cytosol)
   Genes: I892_RS06025

40. Stearoyl-UDP-glucosyltransferase diglucosyl (SUDPDGT)
   Monoglucosyl-1,2 distearoylglycerol + UDPglucose → Diglucosyl-1,2 distearoylglycerol + H+ + UDP  (cytosol)
   Genes: I892_RS06025

41. stearoyl-lipoteichoic acid synthesis (n=24), linked, unsubstituted (TECA1S180), EC 2.7.8.12
   24 CDPglycerol + Diglucosyl-1,2 distearoylglycerol ⇌ 24 CMP + 24 H+ + Stearoyllipoteichoic acid (n=24), linked, unsubstituted  (cytosol)

42. Stearoyl-lipoteichoic acsd synthesis n=24 linked glucose substituted (TECA2S180)
   Stearoyllipoteichoic acid (n=24), linked, unsubstituted + 24 UDPglucose ⇌ 24 H+ + Stearoyllipoteichoic acid (n=24), linked, glucose substituted + 24 UDP  (cytosol)
   Genes: I892_RS17555 or I892_RS04275 or I892_RS04280

43. Stearoyl-lipoteichoic acid synthesis n=24 unlinked D-alanine substituted (TECA3S180)
   24 D-alanine + 24 ATP + Stearoyllipoteichoic acid (n=24), linked, unsubstituted → 24 AMP + 24 H2O + 24 Diphosphate + Stearoyllipoteichoic acid (n=24), linked, D-alanine substituted  (cytosol)
   Genes: I892_RS05630

44. stearoyl-lipoteichoic acid synthesis (n=24), linked, N-acetylglucosamine substituted (TECA5S180), EC 2.7.8.-
   Stearoyllipoteichoic acid (n=24), linked, unsubstituted + 24 UDP-N-acetyl-alpha-D-glucosamine(2-) ⇌ 24 H+ + Stearoyllipoteichoic acid (n=24), linked, N-acetyl-D-glucosamine + 24 UDP  (cytosol)
   Genes: I892_RS05175

45. Tetradecanoyl-CoA(myristoyl)-glycerol-3-phosphate O-acyltransferase (TDG3PACT)
   Glycerol 3-phosphate + Tetradecanoyl-CoA (n-C14:0CoA) ⇌ 1-tetradecanoyl-sn-glycerol 3-phosphate + CoA  (cytosol)
   Genes: I892_RS07195 and I892_RS07820

46. anteisoheptadecanoyl-lipoteichoic acid synthesis (n=24), linked, unsubstituted (TECA1SAI17), EC 2.7.8.12
   24 CDPglycerol + Diglucosyl-1,2 dianteisoheptadecanoylglycerol ⇌ Anteisoheptadecanoyllipoteichoic acid (n=24), linked, unsubstituted + 24 CMP + 24 H+  (cytosol)

47. Anteisoheptadecanoyl-lipoteichoic acid synthesis n=24 linked glucose substituted (TECA2SAI17)
   Anteisoheptadecanoyllipoteichoic acid (n=24), linked, unsubstituted + 24 UDPglucose ⇌ Anteisoheptadecanoyllipoteichoic acid (n=24), linked, glucose substituted + 24 H+ + 24 UDP  (cytosol)
   Genes: I892_RS04275 or I892_RS04280 or I892_RS17555

48. Anteisoheptadecanoyl-lipoteichoic acid synthesis n=24 unlinked D-alanine substituted (TECA3SAI17)
   Anteisoheptadecanoyllipoteichoic acid (n=24), linked, unsubstituted + 24 D-alanine + 24 ATP → Anteisoheptadecanoyllipoteichoic acid (n=24), linked, D-alanine substituted + 24 AMP + 24 H2O + 24 Diphosphate  (cytosol)
   Genes: I892_RS05630

49. anteisoheptadecanoyl-lipoteichoic acid synthesis (n=24), linked, N-acetylglucosamine substituted (TECA5SAI17), EC 2.7.8.-
   Anteisoheptadecanoyllipoteichoic acid (n=24), linked, unsubstituted + 24 UDP-N-acetyl-alpha-D-glucosamine(2-) ⇌ Anteisoheptadecanoyllipoteichoic acid (n=24), linked, N-acetyl-D-glucosamine + 24 H+ + 24 UDP  (cytosol)
   Genes: I892_RS05175

50. Myristoyl-lipoteichoic acid synthesis n=24 linked glucose substituted (TECA2S140)
   Myristoyllipoteichoic acid (n=24), linked, unsubstituted + 24 UDPglucose ⇌ 24 H+ + Myristoyllipoteichoic acid (n=24), linked, glucose substituted + 24 UDP  (cytosol)
   Genes: I892_RS17555 or I892_RS04275 or I892_RS04280

51. Palmitoyl-lipoteichoic acid synthesis n=24 linked glucose substituted (TECA2S160)
   Palmitoyllipoteichoic acid (n=24), linked, unsubstituted + 24 UDPglucose ⇌ 24 H+ + Palmitoyllipoteichoic acid (n=24), linked, glucose substituted + 24 UDP  (cytosol)
   Genes: I892_RS04280 or I892_RS04275 or I892_RS17555

52. Anteisopentadecanoyl-lipoteichoic acid synthesis n=24 linked glucose substituted (TECA2SAI15)
   Anteisopentadecanoyllipoteichoic acid (n=24), linked, unsubstituted + 24 UDPglucose ⇌ Anteisopentadecanoyllipoteichoic acid (n=24), linked, glucose substituted + 24 H+ + 24 UDP  (cytosol)
   Genes: I892_RS17555 or I892_RS04275 or I892_RS04280

53. Isotetradecanoyl-lipoteichoic acid synthesis n=24 linked glucose substituted (TECA2SI14)
   Isotetradecanoyllipoteichoic acid (n=24), linked, unsubstituted + 24 UDPglucose ⇌ 24 H+ + Isotetradecanoyllipoteichoic acid (n=24), linked, glucose substituted + 24 UDP  (cytosol)
   Genes: I892_RS17555 or I892_RS04280 or I892_RS04275

54. Isopentadecanoyl-lipoteichoic acid synthesis n=24 linked glucose substituted (TECA2SI15)
   Isopentadecanoyllipoteichoic acid (n=24), linked, unsubstituted + 24 UDPglucose ⇌ 24 H+ + Isopentadecanoyllipoteichoic acid (n=24), linked, glucose substituted + 24 UDP  (cytosol)
   Genes: I892_RS04280 or I892_RS04275 or I892_RS17555

55. Isohexadecanoyl-lipoteichoic acid synthesis n=24 linked glucose substituted (TECA2SI16)
   Isohexadecanoyllipoteichoic acid (n=24), linked, unsubstituted + 24 UDPglucose ⇌ 24 H+ + Isohexadecanoyllipoteichoic acid (n=24), linked, glucose substituted + 24 UDP  (cytosol)
   Genes: I892_RS17555 or I892_RS04280 or I892_RS04275

56. Myristoyl-lipoteichoic acid synthesis n=24 unlinked D-alanine substituted (TECA3S140)
   24 D-alanine + 24 ATP + Myristoyllipoteichoic acid (n=24), linked, unsubstituted → 24 AMP + 24 H2O + Myristoyllipoteichoic acid (n=24), linked, D-alanine substituted + 24 Diphosphate  (cytosol)
   Genes: I892_RS05630

57. Palmitoyl-lipoteichoic acid synthesis n=24 unlinked D-alanine substituted (TECA3S160)
   24 D-alanine + 24 ATP + Palmitoyllipoteichoic acid (n=24), linked, unsubstituted → 24 AMP + 24 H2O + Palmitoyllipoteichoic acid (n=24), linked, D-alanine substituted + 24 Diphosphate  (cytosol)
   Genes: I892_RS05630

58. Anteisopentadecanoyl-lipoteichoic acid synthesis n=24 unlinked D-alanine substituted (TECA3SAI15)
   Anteisopentadecanoyllipoteichoic acid (n=24), linked, unsubstituted + 24 D-alanine + 24 ATP → Anteisopentadecanoyllipoteichoic acid (n=24), linked, D-alanine substituted + 24 AMP + 24 H2O + 24 Diphosphate  (cytosol)
   Genes: I892_RS05630

59. Isotetradecanoyl-lipoteichoic acid synthesis n=24 unlinked D-alanine substituted (TECA3SI14)
   24 D-alanine + 24 ATP + Isotetradecanoyllipoteichoic acid (n=24), linked, unsubstituted → 24 AMP + 24 H2O + Isotetradecanoyllipoteichoic acid (n=24), linked, D-alanine substituted + 24 Diphosphate  (cytosol)
   Genes: I892_RS05630

60. Isopentadecanoyl-lipoteichoic acid synthesis n=24 unlinked D-alanine substituted (TECA3SI15)
   24 D-alanine + 24 ATP + Isopentadecanoyllipoteichoic acid (n=24), linked, unsubstituted → 24 AMP + 24 H2O + Isopentadecanoyllipoteichoic acid (n=24), linked, D-alanine substituted + 24 Diphosphate  (cytosol)
   Genes: I892_RS05630

61. Isohexadecanoyl-lipoteichoic acid synthesis n=24 unlinked D-alanine substituted (TECA3SI16)
   24 D-alanine + 24 ATP + Isohexadecanoyllipoteichoic acid (n=24), linked, unsubstituted → 24 AMP + 24 H2O + Isohexadecanoyllipoteichoic acid (n=24), linked, D-alanine substituted + 24 Diphosphate  (cytosol)
   Genes: I892_RS05630

62. myristoyl-lipoteichoic acid synthesis (n=24), linked, N-acetylglucosamine substituted (TECA5S140), EC 2.7.8.-
   Myristoyllipoteichoic acid (n=24), linked, unsubstituted + 24 UDP-N-acetyl-alpha-D-glucosamine(2-) ⇌ 24 H+ + Myristoyllipoteichoic acid (n=24), linked, N-acetyl-D-glucosamine + 24 UDP  (cytosol)
   Genes: I892_RS05175

63. palmitoyl-lipoteichoic acid synthesis (n=24), linked, N-acetylglucosamine substituted (TECA5S160), EC 2.7.8.-
   Palmitoyllipoteichoic acid (n=24), linked, unsubstituted + 24 UDP-N-acetyl-alpha-D-glucosamine(2-) ⇌ 24 H+ + Palmitoyllipoteichoic acid (n=24), linked, N-acetyl-D-glucosamine + 24 UDP  (cytosol)
   Genes: I892_RS05175

64. anteisopentadecanoyl-lipoteichoic acid synthesis (n=24), linked, N-acetylglucosamine substituted (TECA5SAI15), EC 2.7.8.-
   Anteisopentadecanoyllipoteichoic acid (n=24), linked, unsubstituted + 24 UDP-N-acetyl-alpha-D-glucosamine(2-) ⇌ Anteisopentadecanoyllipoteichoic acid (n=24), linked, N-acetyl-D-glucosamine + 24 H+ + 24 UDP  (cytosol)
   Genes: I892_RS05175

65. isotetradecanoyl-lipoteichoic acid synthesis (n=24), linked, N-acetylglucosamine substituted (TECA5SI14), EC 2.7.8.-
   Isotetradecanoyllipoteichoic acid (n=24), linked, unsubstituted + 24 UDP-N-acetyl-alpha-D-glucosamine(2-) ⇌ 24 H+ + Isotetradecanoyllipoteichoic acid (n=24), linked, N-acetyl-D-glucosamine + 24 UDP  (cytosol)
   Genes: I892_RS05175

66. isopentadecanoyl-lipoteichoic acid synthesis (n=24), linked, N-acetylglucosamine substituted (TECA5SI15), EC 2.7.8.-
   Isopentadecanoyllipoteichoic acid (n=24), linked, unsubstituted + 24 UDP-N-acetyl-alpha-D-glucosamine(2-) ⇌ 24 H+ + Isopentadecanoyllipoteichoic acid (n=24), linked, N-acetyl-D-glucosamine + 24 UDP  (cytosol)
   Genes: I892_RS05175

67. isohexadecanoyl-lipoteichoic acid synthesis (n=24), linked, N-acetylglucosamine substituted (TECA5SI16), EC 2.7.8.-
   Isohexadecanoyllipoteichoic acid (n=24), linked, unsubstituted + 24 UDP-N-acetyl-alpha-D-glucosamine(2-) ⇌ 24 H+ + Isohexadecanoyllipoteichoic acid (n=24), linked, N-acetyl-D-glucosamine + 24 UDP  (cytosol)
   Genes: I892_RS05175

68. UDP-N-acetylenolpyruvoylglucosamine reductase (UAPGR), EC 1.1.1.158
   H+ + NADPH + UDP-N-acetyl-3-O-(1-carboxyvinyl)-D-glucosamine → NADP+ + UDP-N-acetylmuramate  (cytosol)
   Genes: I892_RS05130

69. UDP-N-acetylmuramoyl-L-alanine synthetase (UAMAS), EC 6.3.2.8
   L-alanine + ATP + UDP-N-acetylmuramate → ADP + H+ + phosphate + UDP-N-acetylmuramoyl-L-alanine  (cytosol)
   Genes: I892_RS09685

70. UDP-N-acetylmuramoyl-L-alanyl-D-glutamate synthetase (UAMAGS), EC 6.3.2.9
   ATP + D-Glutamate + UDP-N-acetylmuramoyl-L-alanine → ADP + H+ + phosphate + UDP-N-acetylmuramoyl-L-alanyl-D-glutamate  (cytosol)
   Genes: I892_RS06970

71. UDP-N-acetylmuramoyl-L-alanyl-D-glutamyl-meso-2,6-diaminopimelate synthetase (UAAGDS), EC 6.3.2.13
   meso-2,6-Diaminoheptanedioate + ATP + UDP-N-acetylmuramoyl-L-alanyl-D-glutamate → ADP + H+ + phosphate + UDP-N-acetylmuramoyl-L-alanyl-D-gamma-glutamyl-meso-2,6-diaminopimelate  (cytosol)

72. UDP-N-acetylmuramoyl-L-alanyl-D-glutamyl-meso-2,6-diaminopimeloyl-D-alanyl-D-alanine synthetase (UGMDDS), EC 6.3.2.15
   D-Alanyl-D-alanine + ATP + UDP-N-acetylmuramoyl-L-alanyl-D-gamma-glutamyl-meso-2,6-diaminopimelate → ADP + H+ + phosphate + UDP-N-acetylmuramoyl-L-alanyl-D-glutamyl-meso-2,6-diaminopimeloyl-D-alanyl-D-alanine  (cytosol)

73. Undecaprenyl diphosphate synthase (UDCPDPS), EC 2.5.1.31
   Farnesyl diphosphate + 8 Isopentenyl diphosphate → 8 Diphosphate + Undecaprenyl diphosphate  (cytosol)
   Genes: I892_RS07355

74. URFGTT, EC 2.1.1.-
   2-Octaprenyl-6-methoxy-1,4-benzoquinone + S-Adenosyl-L-methionine → 2-Octaprenyl-3-methyl-6-methoxy-1,4-benzoquinone + S-Adenosyl-L-homocysteine + H+  (cytosol)
   Genes: 1303783.3.2411_13.peg or 1303783.3.876_13.peg